ROS detoxification in Acinetobacter baumannii AB 1582 8
Subsystem of AGORA2 Acinetobacter baumannii AB 1582 8, a genome-scale metabolic model of Acinetobacter baumannii AB 1582 8, version 2.01. It holds 3 reactions and 9 genes.

1. Superoxide Dismutase (SPODM), EC 1.15.1.1
   2 H+ + 2 superoxide -> Hydrogen peroxide + O2  (cytosol)
   Genes: B741_RS0106555 or B741_RS0104580

2. hydrogen peroxide reductase (thioredoxin) (THIORDXi), EC 1.11.1.7
   Hydrogen peroxide + Reduced thioredoxin -> 2 H2O + Oxidized thioredoxin  (cytosol)
   Genes: B741_RS0110380 or B741_RS0110040

3. Hydrogen-Peroxide:Hydrogen-Peroxide Oxidoreductase Ec:1.11.1.6 (r0010)
   2 Hydrogen peroxide -> 2 H2O + O2  (cytosol)
   Genes: B741_RS0103965 or B741_RS0105650 or B741_RS0104195 or B741_RS0109325 or B741_RS0112480

Genes: B741_RS0106555, B741_RS0104580, B741_RS0110380, B741_RS0110040, B741_RS0103965, B741_RS0105650, B741_RS0104195, B741_RS0109325, B741_RS0112480